A KEGG organism pathway
Organism: Bdellovibrio bacteriovorus Tiberius (Prokaryotes > Bacteria > Bdellovibrionota > Bdellovibrio)
Derived from the reference map by orthology, which does not show that the pathway is active here.

## Reaction sequence 1
1. D-Fructose 6-phosphate => D-Glucosamine 6-phosphate. L-Glutamine + D-Fructose 6-phosphate <=> L-Glutamate + D-Glucosamine 6-phosphate (R00768, EC 2.6.1.16). Catalysed by glutamine---fructose-6-phosphate transaminase (isomerizing): glmS (Bdt_3340).
2. D-Glucosamine 6-phosphate => alpha-D-Glucosamine 1-phosphate. alpha-D-Glucosamine 1-phosphate <=> D-Glucosamine 6-phosphate (R02060, EC 5.4.2.10). Catalysed by phosphoglucosamine mutase: glmM (Bdt_1904).
3. alpha-D-Glucosamine 1-phosphate => N-Acetyl-alpha-D-glucosamine 1-phosphate. Acetyl-CoA + alpha-D-Glucosamine 1-phosphate <=> CoA + N-Acetyl-alpha-D-glucosamine 1-phosphate (R05332, EC 2.3.1.157). Catalysed by bifunctional UDP-N-acetylglucosamine pyrophosphorylase / glucosamine-1-phosphate N-acetyltransferase: glmU (Bdt_3341).
4. N-Acetyl-alpha-D-glucosamine 1-phosphate => UDP-N-acetyl-alpha-D-glucosamine. UTP + N-Acetyl-alpha-D-glucosamine 1-phosphate <=> Diphosphate + UDP-N-acetyl-alpha-D-glucosamine (R00416, EC 2.7.7.23). Catalysed by bifunctional UDP-N-acetylglucosamine pyrophosphorylase / glucosamine-1-phosphate N-acetyltransferase: glmU.
5. UDP-N-acetyl-alpha-D-glucosamine => UDP-N-acetyl-3-(1-carboxyvinyl)-D-glucosamine. Phosphoenolpyruvate + UDP-N-acetyl-alpha-D-glucosamine <=> UDP-N-acetyl-3-(1-carboxyvinyl)-D-glucosamine + Orthophosphate (R00660, EC 2.5.1.7). Catalysed by UDP-N-acetylglucosamine 1-carboxyvinyltransferase: murA (Bdt_0066).
6. UDP-N-acetyl-3-(1-carboxyvinyl)-D-glucosamine => UDP-N-acetylmuramate. UDP-N-acetylmuramate + NAD+ <=> UDP-N-acetyl-3-(1-carboxyvinyl)-D-glucosamine + NADH + H+ (R03191, EC 1.3.1.98). Catalysed by UDP-N-acetylmuramate dehydrogenase: murB (Bdt_3158). Alternatively: UDP-N-acetylmuramate + NADP+ <=> UDP-N-acetyl-3-(1-carboxyvinyl)-D-glucosamine + NADPH + H+ (R03192, EC 1.3.1.98). Catalysed by UDP-N-acetylmuramate dehydrogenase: murB.

## Reaction sequence 2
1. D-Ribulose 5-phosphate => D-Arabinose 5-phosphate. D-Arabinose 5-phosphate <=> D-Ribulose 5-phosphate (R01530, EC 5.3.1.13). Catalysed by arabinose-5-phosphate isomerase: kpsF (Bdt_0767).
2. D-Arabinose 5-phosphate => 3-Deoxy-D-manno-octulosonate 8-phosphate. 3-Deoxy-D-manno-octulosonate 8-phosphate + Orthophosphate <=> Phosphoenolpyruvate + D-Arabinose 5-phosphate + H2O (R03254, EC 2.5.1.55). Catalysed by 2-dehydro-3-deoxyphosphooctonate aldolase (KDO 8-P synthase): Bdt_2210.
3. 3-Deoxy-D-manno-octulosonate 8-phosphate => 3-Deoxy-D-manno-octulosonate. 3-Deoxy-D-manno-octulosonate 8-phosphate + H2O <=> 3-Deoxy-D-manno-octulosonate + Orthophosphate (R03350, EC 3.1.3.45). Catalysed by 3-deoxy-D-manno-octulosonate 8-phosphate phosphatase (KDO 8-P phosphatase): Bdt_0788.
4. 3-Deoxy-D-manno-octulosonate => CMP-3-deoxy-D-manno-octulosonate. CTP + 3-Deoxy-D-manno-octulosonate <=> Diphosphate + CMP-3-deoxy-D-manno-octulosonate (R03351, EC 2.7.7.38). Catalysed by 3-deoxy-manno-octulosonate cytidylyltransferase (CMP-KDO synthetase): cks (Bdt_0765).

## Reaction sequence 3
1. alpha-D-Glucose => alpha-D-Glucose 6-phosphate. ATP + alpha-D-Glucose <=> ADP + alpha-D-Glucose 6-phosphate (R01786, EC 2.7.1.2). Catalysed by glucokinase: glk (Bdt_1212).
2. alpha-D-Glucose 6-phosphate => D-Glucose 1-phosphate. D-Glucose 1-phosphate <=> alpha-D-Glucose 6-phosphate (R00959, EC 5.4.2.2). Catalysed by phosphomannomutase / phosphoglucomutase: pmm (Bdt_0014).
3. D-Glucose 1-phosphate => UDP-glucose. UTP + D-Glucose 1-phosphate <=> Diphosphate + UDP-glucose (R00289, EC 2.7.7.9). Catalysed by UTP--glucose-1-phosphate uridylyltransferase: galF (Bdt_3653).

## Reaction sequence 4
1. D-Fructose 6-phosphate <=> D-Mannose 6-phosphate. D-Mannose 6-phosphate <=> D-Fructose 6-phosphate (R00772, EC 5.3.1.8). Catalysed by mannose-1-phosphate guanylyltransferase / mannose-6-phosphate isomerase: manC (Bdt_2879).
2. D-Mannose 6-phosphate <=> D-Mannose 1-phosphate (R01818, EC 5.4.2.8). Catalysed by phosphomannomutase / phosphoglucomutase: pmm.
3. D-Mannose 1-phosphate => GDP-mannose. GTP + D-Mannose 1-phosphate <=> Diphosphate + GDP-mannose (R00885, EC 2.7.7.13). Catalysed by mannose-1-phosphate guanylyltransferase: Bdt_0142; mannose-1-phosphate guanylyltransferase / mannose-6-phosphate isomerase: manC.

## Reaction sequence 5
1. UDP-glucose => UDP-glucuronate. UDP-glucose + H2O + 2 NAD+ <=> UDP-glucuronate + 2 NADH + 2 H+ (R00286, EC 1.1.1.22). Catalysed by UDPglucose 6-dehydrogenase: Bdt_2697.
2. UDP-glucuronate <=> UDP-D-galacturonate (R01385, EC 5.1.3.6). Catalysed by UDP-glucuronate 4-epimerase: rmlB (Bdt_2698).

## Reaction sequence 6 (genes listed for only part of it)
1. Sedoheptulose 7-phosphate => D-glycero-beta-D-manno-Heptose 7-phosphate. Reaction R05645. No gene is listed for this step.
2. D-glycero-beta-D-manno-Heptose 7-phosphate => D-glycero-beta-D-manno-Heptose 1,7-bisphosphate. ATP + D-glycero-beta-D-manno-Heptose 7-phosphate <=> ADP + D-glycero-beta-D-manno-Heptose 1,7-bisphosphate (R05646, EC 2.7.1.167). Catalysed by D-glycero-beta-D-manno-heptose-7-phosphate kinase: rfaE (Bdt_0686).
3. D-glycero-beta-D-manno-Heptose 1,7-bisphosphate => D-glycero-beta-D-manno-Heptose 1-phosphate. Reaction R05647. No gene is listed for this step.
4. D-glycero-beta-D-manno-Heptose 1-phosphate => ADP-D-glycero-beta-D-manno-heptose. ATP + D-glycero-beta-D-manno-Heptose 1-phosphate <=> Diphosphate + ADP-D-glycero-beta-D-manno-heptose (R05644, EC 2.7.7.70). Catalysed by D-glycero-beta-D-manno-heptose 1-phosphate adenylyltransferase: rfaE (Bdt_3194).
5. ADP-D-glycero-beta-D-manno-heptose <=> ADP-L-glycero-beta-D-manno-heptose (R05176, EC 5.1.3.20). Catalysed by ADP-L-glycero-D-manno-heptose 6-epimerase: rfaD (Bdt_3443).

## Reaction sequence 7 (genes listed for only part of it)
1. UDP-N-acetyl-alpha-D-glucosamine => UDP-N-acetyl-2-amino-2-deoxy-D-glucuronate. UDP-N-acetyl-alpha-D-glucosamine + 2 NAD+ + H2O <=> UDP-N-acetyl-2-amino-2-deoxy-D-glucuronate + 2 NADH + 2 H+ (R00421, EC 1.1.1.136). Catalysed by UDP-N-acetyl-D-glucosamine dehydrogenase: wecC (Bdt_1671).
2. UDP-N-acetyl-2-amino-2-deoxy-D-glucuronate => UDP-2-acetamido-2-deoxy-alpha-D-ribo-hex-3-uluronate. UDP-N-acetyl-2-amino-2-deoxy-D-glucuronate + NAD+ <=> UDP-2-acetamido-2-deoxy-alpha-D-ribo-hex-3-uluronate + NADH + H+ (R10140, EC 1.1.1.335). Catalysed by UDP-N-acetyl-2-amino-2-deoxyglucuronate dehydrogenase: Bdt_1672.
3. UDP-2-acetamido-2-deoxy-alpha-D-ribo-hex-3-uluronate => UDP-2-acetamido-3-amino-2,3-dideoxy-alpha-D-glucuronate. UDP-2-acetamido-2-deoxy-alpha-D-ribo-hex-3-uluronate + L-Glutamate <=> UDP-2-acetamido-3-amino-2,3-dideoxy-alpha-D-glucuronate + 2-Oxoglutarate (R10141, EC 2.6.1.98). Catalysed by UDP-2-acetamido-2-deoxy-ribo-hexuluronate aminotransferase: Bdt_1685, Bdt_2205.
4. UDP-2-acetamido-3-amino-2,3-dideoxy-alpha-D-glucuronate => UDP-2,3-diacetamido-2,3-dideoxy-alpha-D-glucuronate. Reaction R10100. No gene is listed for this step.
5. UDP-2,3-diacetamido-2,3-dideoxy-alpha-D-glucuronate => UDP-2,3-diacetamido-2,3-dideoxy-alpha-D-mannuronate. Reaction R09600. No gene is listed for this step.

## Reaction sequence 8 (genes listed for only part of it)
1. D-Glucose 1-phosphate => dTDP-glucose. dTTP + D-Glucose 1-phosphate <=> Diphosphate + dTDP-glucose (R02328, EC 2.7.7.24). Catalysed by glucose-1-phosphate thymidylyltransferase: rfbA (Bdt_1839).
2. dTDP-glucose => dTDP-4-oxo-6-deoxy-D-glucose. dTDP-glucose <=> dTDP-4-oxo-6-deoxy-D-glucose + H2O (R06513, EC 4.2.1.46). Catalysed by dTDP-glucose 4,6-dehydratase: rmlB (Bdt_1838).
3. dTDP-4-oxo-6-deoxy-D-glucose => dTDP-4-amino-4,6-dideoxy-D-galactose. dTDP-4-amino-4,6-dideoxy-D-galactose + 2-Oxoglutarate <=> dTDP-4-oxo-6-deoxy-D-glucose + L-Glutamate (R04438, EC 2.6.1.59). Catalysed by dTDP-4-amino-4,6-dideoxygalactose transaminase: rffA (Bdt_1840).
4. dTDP-4-amino-4,6-dideoxy-D-galactose => dTDP-4-acetamido-4,6-dideoxy-alpha-D-galactose. Reaction R10142. No gene is listed for this step.

## Further reactions
UDP-N-acetyl-alpha-D-glucosamine => UDP-2-acetamido-4-dehydro-2,6-dideoxyglucose. UDP-N-acetyl-alpha-D-glucosamine <=> UDP-2-acetamido-4-dehydro-2,6-dideoxyglucose + H2O (R10266, EC 4.2.1.135). Catalysed by UDP-N-acetylglucosamine 4,6-dehydratase: wbpM (Bdt_1683).
CDP-glucose => CDP-4-dehydro-6-deoxy-D-glucose. CDP-glucose <=> CDP-4-dehydro-6-deoxy-D-glucose + H2O (R02426, EC 4.2.1.45). Catalysed by CDP-glucose 4,6-dehydratase: rfbG (Bdt_1654).
D-glycero-alpha-D-manno-Heptose 7-phosphate => D-glycero-alpha-D-manno-Heptose 1,7-bisphosphate. D-glycero-alpha-D-manno-Heptose 7-phosphate + ATP <=> D-glycero-alpha-D-manno-Heptose 1,7-bisphosphate + ADP (R09770, EC 2.7.1.168). Catalysed by D-glycero-alpha-D-manno-heptose-7-phosphate kinase: lmbP (Bdt_0972).
N-Acetylmuramate => N-Acetylmuramic acid alpha-1-phosphate. N-Acetylmuramate + ATP <=> N-Acetylmuramic acid alpha-1-phosphate + ADP (R11024, EC 2.7.1.221). Catalysed by N-acetylmuramate 1-kinase: Bdt_0143.
UDP-N-acetyl-alpha-D-glucosamine <=> UDP-N-acetyl-D-mannosamine (R00420, EC 5.1.3.14). Catalysed by UDP-N-acetylglucosamine 2-epimerase (non-hydrolysing): capG (Bdt_2570).
UDP-glucose <=> UDP-alpha-D-galactose (R00291, EC 5.1.3.2). Catalysed by UDP-glucose 4-epimerase: Bdt_1667.
alpha-D-Glucose 6-phosphate <=> D-Fructose 6-phosphate (R13199, EC 5.3.1.9). Catalysed by glucose-6-phosphate isomerase: pgi (Bdt_0707).
N-Acetyl-D-glucosamine => N-Acetyl-alpha-D-glucosamine 1-phosphate. N-Acetyl-D-glucosamine + ATP <=> N-Acetyl-alpha-D-glucosamine 1-phosphate + ADP (R08968, EC 2.7.1.162, 2.7.1.-). Catalysed by N-acetylmuramate 1-kinase: Bdt_0143.

The pathway described above: Biosynthesis of nucleotide sugars - Bdellovibrio bacteriovorus Tiberius
KEGG pathway bbat01250
Class: Pathway map

## Modules complete in this genome
CMP-KDO biosynthesis, ribulose-5P => CMP-KDO (M00063)
UDP-Glc biosynthesis, Glc => UDP-Glc (M00549)
UDP-GlcNAc biosynthesis, prokaryotes, Fru-6P => UDP-GlcNAc (M00909)
UDP-MurNAc biosynthesis, Fru-6P => UDP-MurNAc (M00995)
UDP-GlcA/GalA biosynthesis, UDP-Glc => UDP-GlcA => UDP-GalA (M00999)
GDP-Man biosynthesis, Fru-6P => GDP-Man (M01000)
